1-acyl-sn-glycerol-3-phosphate acyltransferase epsilon (gene AGPAT5, UniProt Q9NUQ2, HMDBP03003, locus 8p23.1); also called 1-AGP acyltransferase 5, 1-AGPAT 5, 1-acylglycerol-3-phosphate O-acyltransferase 5, LPAAT-epsilon, Lysophosphatidic acid acyltransferase epsilon (part 28 of 90)

Organism: Homo sapiens

Pathways:
Cardiolipin Biosynthesis CL(a-13:0/i-17:0/i-13:0/i-15:0) (SMP47003); Cardiolipin Biosynthesis CL(a-13:0/i-17:0/i-13:0/i-16:0) (SMP47004); Cardiolipin Biosynthesis CL(a-13:0/i-17:0/i-13:0/i-17:0) (SMP47005); Cardiolipin Biosynthesis CL(a-13:0/i-17:0/i-13:0/i-18:0) (SMP47006); Cardiolipin Biosynthesis CL(a-13:0/i-17:0/i-13:0/i-19:0) (SMP47007); Cardiolipin Biosynthesis CL(a-13:0/i-17:0/i-13:0/i-20:0) (SMP47008); Cardiolipin Biosynthesis CL(a-13:0/i-17:0/i-13:0/i-21:0) (SMP47009); Cardiolipin Biosynthesis CL(a-13:0/i-17:0/i-13:0/i-22:0) (SMP47010); Cardiolipin Biosynthesis CL(a-13:0/i-17:0/i-13:0/i-24:0) (SMP47011); Cardiolipin Biosynthesis CL(a-13:0/i-17:0/i-14:0/18:2(9Z,11Z)) (SMP47012); Cardiolipin Biosynthesis CL(a-13:0/i-17:0/i-14:0/a-13:0) (SMP47013); Cardiolipin Biosynthesis CL(a-13:0/i-17:0/i-14:0/a-15:0) (SMP47014); Cardiolipin Biosynthesis CL(a-13:0/i-17:0/i-14:0/a-17:0) (SMP47015); Cardiolipin Biosynthesis CL(a-13:0/i-17:0/i-14:0/a-21:0) (SMP47016); Cardiolipin Biosynthesis CL(a-13:0/i-17:0/i-14:0/a-25:0) (SMP47017); Cardiolipin Biosynthesis CL(a-13:0/i-17:0/i-14:0/i-12:0) (SMP47018); Cardiolipin Biosynthesis CL(a-13:0/i-17:0/i-14:0/i-13:0) (SMP47019); Cardiolipin Biosynthesis CL(a-13:0/i-17:0/i-14:0/i-14:0) (SMP47020); Cardiolipin Biosynthesis CL(a-13:0/i-17:0/i-14:0/i-15:0) (SMP47021); Cardiolipin Biosynthesis CL(a-13:0/i-17:0/i-14:0/i-16:0) (SMP47022); Cardiolipin Biosynthesis CL(a-13:0/i-17:0/i-14:0/i-17:0) (SMP47023); Cardiolipin Biosynthesis CL(a-13:0/i-17:0/i-14:0/i-18:0) (SMP47024); Cardiolipin Biosynthesis CL(a-13:0/i-17:0/i-14:0/i-19:0) (SMP47025); Cardiolipin Biosynthesis CL(a-13:0/i-17:0/i-14:0/i-20:0) (SMP47026); Cardiolipin Biosynthesis CL(a-13:0/i-17:0/i-14:0/i-21:0) (SMP47027); Cardiolipin Biosynthesis CL(a-13:0/i-17:0/i-14:0/i-22:0) (SMP47028); Cardiolipin Biosynthesis CL(a-13:0/i-17:0/i-14:0/i-24:0) (SMP47029); Cardiolipin Biosynthesis CL(a-13:0/i-17:0/i-15:0/18:2(9Z,11Z)) (SMP47030); Cardiolipin Biosynthesis CL(a-13:0/i-17:0/i-15:0/a-13:0) (SMP47031); Cardiolipin Biosynthesis CL(a-13:0/i-17:0/i-15:0/a-15:0) (SMP47032); Cardiolipin Biosynthesis CL(a-13:0/i-17:0/i-15:0/a-17:0) (SMP47033); Cardiolipin Biosynthesis CL(a-13:0/i-17:0/i-15:0/a-21:0) (SMP47034); Cardiolipin Biosynthesis CL(a-13:0/i-17:0/i-15:0/a-25:0) (SMP47035); Cardiolipin Biosynthesis CL(a-13:0/i-17:0/i-15:0/i-12:0) (SMP47036); Cardiolipin Biosynthesis CL(a-13:0/i-17:0/i-15:0/i-13:0) (SMP47037); Cardiolipin Biosynthesis CL(a-13:0/i-17:0/i-15:0/i-14:0) (SMP47038); Cardiolipin Biosynthesis CL(a-13:0/i-17:0/i-15:0/i-15:0) (SMP47039); Cardiolipin Biosynthesis CL(a-13:0/i-17:0/i-15:0/i-16:0) (SMP47040); Cardiolipin Biosynthesis CL(a-13:0/i-17:0/i-15:0/i-17:0) (SMP47041); Cardiolipin Biosynthesis CL(a-13:0/i-17:0/i-15:0/i-18:0) (SMP47042); Cardiolipin Biosynthesis CL(a-13:0/i-17:0/i-15:0/i-19:0) (SMP47043); Cardiolipin Biosynthesis CL(a-13:0/i-17:0/i-15:0/i-20:0) (SMP47044); Cardiolipin Biosynthesis CL(a-13:0/i-17:0/i-15:0/i-21:0) (SMP47045); Cardiolipin Biosynthesis CL(a-13:0/i-17:0/i-15:0/i-22:0) (SMP47046); Cardiolipin Biosynthesis CL(a-13:0/i-17:0/i-15:0/i-24:0) (SMP47047); Cardiolipin Biosynthesis CL(a-13:0/i-17:0/i-16:0/18:2(9Z,11Z)) (SMP47048); Cardiolipin Biosynthesis CL(a-13:0/i-17:0/i-16:0/a-13:0) (SMP47049); Cardiolipin Biosynthesis CL(a-13:0/i-17:0/i-16:0/a-15:0) (SMP47050); Cardiolipin Biosynthesis CL(a-13:0/i-17:0/i-16:0/a-17:0) (SMP47051); Cardiolipin Biosynthesis CL(a-13:0/i-17:0/i-16:0/a-21:0) (SMP47052); Cardiolipin Biosynthesis CL(a-13:0/i-17:0/i-16:0/a-25:0) (SMP47053); Cardiolipin Biosynthesis CL(a-13:0/i-17:0/i-16:0/i-12:0) (SMP47054); Cardiolipin Biosynthesis CL(a-13:0/i-17:0/i-16:0/i-13:0) (SMP47055); Cardiolipin Biosynthesis CL(a-13:0/i-17:0/i-16:0/i-14:0) (SMP47056); Cardiolipin Biosynthesis CL(a-13:0/i-17:0/i-16:0/i-15:0) (SMP47057); Cardiolipin Biosynthesis CL(a-13:0/i-17:0/i-16:0/i-16:0) (SMP47058); Cardiolipin Biosynthesis CL(a-13:0/i-17:0/i-16:0/i-17:0) (SMP47059); Cardiolipin Biosynthesis CL(a-13:0/i-17:0/i-16:0/i-18:0) (SMP47060); Cardiolipin Biosynthesis CL(a-13:0/i-17:0/i-16:0/i-19:0) (SMP47061); Cardiolipin Biosynthesis CL(a-13:0/i-17:0/i-16:0/i-20:0) (SMP47062); Cardiolipin Biosynthesis CL(a-13:0/i-17:0/i-16:0/i-21:0) (SMP47063); Cardiolipin Biosynthesis CL(a-13:0/i-17:0/i-16:0/i-22:0) (SMP47064); Cardiolipin Biosynthesis CL(a-13:0/i-17:0/i-16:0/i-24:0) (SMP47065); Cardiolipin Biosynthesis CL(a-13:0/i-17:0/i-17:0/18:2(9Z,11Z)) (SMP47066); Cardiolipin Biosynthesis CL(a-13:0/i-17:0/i-17:0/a-13:0) (SMP47067); Cardiolipin Biosynthesis CL(a-13:0/i-17:0/i-17:0/a-15:0) (SMP47068); Cardiolipin Biosynthesis CL(a-13:0/i-17:0/i-17:0/a-17:0) (SMP47069); Cardiolipin Biosynthesis CL(a-13:0/i-17:0/i-17:0/a-21:0) (SMP47070); Cardiolipin Biosynthesis CL(a-13:0/i-17:0/i-17:0/a-25:0) (SMP47071); Cardiolipin Biosynthesis CL(a-13:0/i-17:0/i-17:0/i-12:0) (SMP47072); Cardiolipin Biosynthesis CL(a-13:0/i-17:0/i-17:0/i-13:0) (SMP47073); Cardiolipin Biosynthesis CL(a-13:0/i-17:0/i-17:0/i-14:0) (SMP47074); Cardiolipin Biosynthesis CL(a-13:0/i-17:0/i-17:0/i-15:0) (SMP47075); Cardiolipin Biosynthesis CL(a-13:0/i-17:0/i-17:0/i-16:0) (SMP47076); Cardiolipin Biosynthesis CL(a-13:0/i-17:0/i-17:0/i-17:0) (SMP47077); Cardiolipin Biosynthesis CL(a-13:0/i-17:0/i-17:0/i-18:0) (SMP47078); Cardiolipin Biosynthesis CL(a-13:0/i-17:0/i-17:0/i-19:0) (SMP47079); Cardiolipin Biosynthesis CL(a-13:0/i-17:0/i-17:0/i-20:0) (SMP47080); Cardiolipin Biosynthesis CL(a-13:0/i-17:0/i-17:0/i-21:0) (SMP47081); Cardiolipin Biosynthesis CL(a-13:0/i-17:0/i-17:0/i-22:0) (SMP47082); Cardiolipin Biosynthesis CL(a-13:0/i-17:0/i-17:0/i-24:0) (SMP47083); Cardiolipin Biosynthesis CL(a-13:0/i-17:0/i-18:0/18:2(9Z,11Z)) (SMP47084); Cardiolipin Biosynthesis CL(a-13:0/i-17:0/i-18:0/a-13:0) (SMP47085); Cardiolipin Biosynthesis CL(a-13:0/i-17:0/i-18:0/a-15:0) (SMP47086); Cardiolipin Biosynthesis CL(a-13:0/i-17:0/i-18:0/a-17:0) (SMP47087); Cardiolipin Biosynthesis CL(a-13:0/i-17:0/i-18:0/a-21:0) (SMP47088); Cardiolipin Biosynthesis CL(a-13:0/i-17:0/i-18:0/a-25:0) (SMP47089); Cardiolipin Biosynthesis CL(a-13:0/i-17:0/i-18:0/i-12:0) (SMP47090); Cardiolipin Biosynthesis CL(a-13:0/i-17:0/i-18:0/i-13:0) (SMP47091); Cardiolipin Biosynthesis CL(a-13:0/i-17:0/i-18:0/i-14:0) (SMP47092); Cardiolipin Biosynthesis CL(a-13:0/i-17:0/i-18:0/i-15:0) (SMP47093); Cardiolipin Biosynthesis CL(a-13:0/i-17:0/i-18:0/i-16:0) (SMP47094); Cardiolipin Biosynthesis CL(a-13:0/i-17:0/i-18:0/i-17:0) (SMP47095); Cardiolipin Biosynthesis CL(a-13:0/i-17:0/i-18:0/i-18:0) (SMP47096); Cardiolipin Biosynthesis CL(a-13:0/i-17:0/i-18:0/i-19:0) (SMP47097); Cardiolipin Biosynthesis CL(a-13:0/i-17:0/i-18:0/i-20:0) (SMP47098); Cardiolipin Biosynthesis CL(a-13:0/i-17:0/i-18:0/i-21:0) (SMP47099); Cardiolipin Biosynthesis CL(a-13:0/i-17:0/i-18:0/i-22:0) (SMP47100); Cardiolipin Biosynthesis CL(a-13:0/i-17:0/i-18:0/i-24:0) (SMP47101); Cardiolipin Biosynthesis CL(a-13:0/i-17:0/i-19:0/18:2(9Z,11Z)) (SMP47102); Cardiolipin Biosynthesis CL(a-13:0/i-17:0/i-19:0/a-13:0) (SMP47103); Cardiolipin Biosynthesis CL(a-13:0/i-17:0/i-19:0/a-15:0) (SMP47104); Cardiolipin Biosynthesis CL(a-13:0/i-17:0/i-19:0/a-17:0) (SMP47105); Cardiolipin Biosynthesis CL(a-13:0/i-17:0/i-19:0/a-21:0) (SMP47106); Cardiolipin Biosynthesis CL(a-13:0/i-17:0/i-19:0/a-25:0) (SMP47107); Cardiolipin Biosynthesis CL(a-13:0/i-17:0/i-19:0/i-12:0) (SMP47108); Cardiolipin Biosynthesis CL(a-13:0/i-17:0/i-19:0/i-13:0) (SMP47109); Cardiolipin Biosynthesis CL(a-13:0/i-17:0/i-19:0/i-14:0) (SMP47110); Cardiolipin Biosynthesis CL(a-13:0/i-17:0/i-19:0/i-15:0) (SMP47111); Cardiolipin Biosynthesis CL(a-13:0/i-17:0/i-19:0/i-16:0) (SMP47112); Cardiolipin Biosynthesis CL(a-13:0/i-17:0/i-19:0/i-17:0) (SMP47113); Cardiolipin Biosynthesis CL(a-13:0/i-17:0/i-19:0/i-18:0) (SMP47114); Cardiolipin Biosynthesis CL(a-13:0/i-17:0/i-19:0/i-19:0) (SMP47115); Cardiolipin Biosynthesis CL(a-13:0/i-17:0/i-19:0/i-20:0) (SMP47116); Cardiolipin Biosynthesis CL(a-13:0/i-17:0/i-19:0/i-21:0) (SMP47117); Cardiolipin Biosynthesis CL(a-13:0/i-17:0/i-19:0/i-22:0) (SMP47118); Cardiolipin Biosynthesis CL(a-13:0/i-17:0/i-19:0/i-24:0) (SMP47119); Cardiolipin Biosynthesis CL(a-13:0/i-17:0/i-20:0/18:2(9Z,11Z)) (SMP47120); Cardiolipin Biosynthesis CL(a-13:0/i-17:0/i-20:0/a-13:0) (SMP47121); Cardiolipin Biosynthesis CL(a-13:0/i-17:0/i-20:0/a-15:0) (SMP47122); Cardiolipin Biosynthesis CL(a-13:0/i-17:0/i-20:0/a-17:0) (SMP47123); Cardiolipin Biosynthesis CL(a-13:0/i-17:0/i-20:0/a-21:0) (SMP47124); Cardiolipin Biosynthesis CL(a-13:0/i-17:0/i-20:0/a-25:0) (SMP47125); Cardiolipin Biosynthesis CL(a-13:0/i-17:0/i-20:0/i-12:0) (SMP47126); Cardiolipin Biosynthesis CL(a-13:0/i-17:0/i-20:0/i-13:0) (SMP47127); Cardiolipin Biosynthesis CL(a-13:0/i-17:0/i-20:0/i-14:0) (SMP47128); Cardiolipin Biosynthesis CL(a-13:0/i-17:0/i-20:0/i-15:0) (SMP47129); Cardiolipin Biosynthesis CL(a-13:0/i-17:0/i-20:0/i-16:0) (SMP47130); Cardiolipin Biosynthesis CL(a-13:0/i-17:0/i-20:0/i-17:0) (SMP47131); Cardiolipin Biosynthesis CL(a-13:0/i-17:0/i-20:0/i-18:0) (SMP47132); Cardiolipin Biosynthesis CL(a-13:0/i-17:0/i-20:0/i-19:0) (SMP47133); Cardiolipin Biosynthesis CL(a-13:0/i-17:0/i-20:0/i-20:0) (SMP47134); Cardiolipin Biosynthesis CL(a-13:0/i-17:0/i-20:0/i-21:0) (SMP47135); Cardiolipin Biosynthesis CL(a-13:0/i-17:0/i-20:0/i-22:0) (SMP47136); Cardiolipin Biosynthesis CL(a-13:0/i-17:0/i-20:0/i-24:0) (SMP47137); Cardiolipin Biosynthesis CL(a-13:0/i-17:0/i-21:0/18:2(9Z,11Z)) (SMP47138); Cardiolipin Biosynthesis CL(a-13:0/i-17:0/i-21:0/a-13:0) (SMP47139); Cardiolipin Biosynthesis CL(a-13:0/i-17:0/i-21:0/a-15:0) (SMP47140); Cardiolipin Biosynthesis CL(a-13:0/i-17:0/i-21:0/a-17:0) (SMP47141); Cardiolipin Biosynthesis CL(a-13:0/i-17:0/i-21:0/a-21:0) (SMP47142); Cardiolipin Biosynthesis CL(a-13:0/i-17:0/i-21:0/a-25:0) (SMP47143); Cardiolipin Biosynthesis CL(a-13:0/i-17:0/i-21:0/i-12:0) (SMP47144); Cardiolipin Biosynthesis CL(a-13:0/i-17:0/i-21:0/i-13:0) (SMP47145); Cardiolipin Biosynthesis CL(a-13:0/i-17:0/i-21:0/i-14:0) (SMP47146); Cardiolipin Biosynthesis CL(a-13:0/i-17:0/i-21:0/i-15:0) (SMP47147); Cardiolipin Biosynthesis CL(a-13:0/i-17:0/i-21:0/i-16:0) (SMP47148); Cardiolipin Biosynthesis CL(a-13:0/i-17:0/i-21:0/i-17:0) (SMP47149); Cardiolipin Biosynthesis CL(a-13:0/i-17:0/i-21:0/i-18:0) (SMP47150); Cardiolipin Biosynthesis CL(a-13:0/i-17:0/i-21:0/i-19:0) (SMP47151); Cardiolipin Biosynthesis CL(a-13:0/i-17:0/i-21:0/i-20:0) (SMP47152); Cardiolipin Biosynthesis CL(a-13:0/i-17:0/i-21:0/i-21:0) (SMP47153); Cardiolipin Biosynthesis CL(a-13:0/i-17:0/i-21:0/i-22:0) (SMP47154); Cardiolipin Biosynthesis CL(a-13:0/i-17:0/i-21:0/i-24:0) (SMP47155); Cardiolipin Biosynthesis CL(a-13:0/i-17:0/i-22:0/18:2(9Z,11Z)) (SMP47156); Cardiolipin Biosynthesis CL(a-13:0/i-17:0/i-22:0/a-13:0) (SMP47157); Cardiolipin Biosynthesis CL(a-13:0/i-17:0/i-22:0/a-15:0) (SMP47158); Cardiolipin Biosynthesis CL(a-13:0/i-17:0/i-22:0/a-17:0) (SMP47159); Cardiolipin Biosynthesis CL(a-13:0/i-17:0/i-22:0/a-21:0) (SMP47160); Cardiolipin Biosynthesis CL(a-13:0/i-17:0/i-22:0/a-25:0) (SMP47161); Cardiolipin Biosynthesis CL(a-13:0/i-17:0/i-22:0/i-12:0) (SMP47162); Cardiolipin Biosynthesis CL(a-13:0/i-17:0/i-22:0/i-13:0) (SMP47163); Cardiolipin Biosynthesis CL(a-13:0/i-17:0/i-22:0/i-14:0) (SMP47164); Cardiolipin Biosynthesis CL(a-13:0/i-17:0/i-22:0/i-15:0) (SMP47165); Cardiolipin Biosynthesis CL(a-13:0/i-17:0/i-22:0/i-16:0) (SMP47166); Cardiolipin Biosynthesis CL(a-13:0/i-17:0/i-22:0/i-17:0) (SMP47167); Cardiolipin Biosynthesis CL(a-13:0/i-17:0/i-22:0/i-18:0) (SMP47168); Cardiolipin Biosynthesis CL(a-13:0/i-17:0/i-22:0/i-19:0) (SMP47169); Cardiolipin Biosynthesis CL(a-13:0/i-17:0/i-22:0/i-20:0) (SMP47170); Cardiolipin Biosynthesis CL(a-13:0/i-17:0/i-22:0/i-21:0) (SMP47171); Cardiolipin Biosynthesis CL(a-13:0/i-17:0/i-22:0/i-22:0) (SMP47172); Cardiolipin Biosynthesis CL(a-13:0/i-17:0/i-22:0/i-24:0) (SMP47173); Cardiolipin Biosynthesis CL(a-13:0/i-17:0/i-24:0/18:2(9Z,11Z)) (SMP47174); Cardiolipin Biosynthesis CL(a-13:0/i-17:0/i-24:0/a-13:0) (SMP47175); Cardiolipin Biosynthesis CL(a-13:0/i-17:0/i-24:0/a-15:0) (SMP47176); Cardiolipin Biosynthesis CL(a-13:0/i-17:0/i-24:0/a-17:0) (SMP47177); Cardiolipin Biosynthesis CL(a-13:0/i-17:0/i-24:0/a-21:0) (SMP47178); Cardiolipin Biosynthesis CL(a-13:0/i-17:0/i-24:0/a-25:0) (SMP47179); Cardiolipin Biosynthesis CL(a-13:0/i-17:0/i-24:0/i-12:0) (SMP47180); Cardiolipin Biosynthesis CL(a-13:0/i-17:0/i-24:0/i-13:0) (SMP47181); Cardiolipin Biosynthesis CL(a-13:0/i-17:0/i-24:0/i-14:0) (SMP47182); Cardiolipin Biosynthesis CL(a-13:0/i-17:0/i-24:0/i-15:0) (SMP47183); Cardiolipin Biosynthesis CL(a-13:0/i-17:0/i-24:0/i-16:0) (SMP47184); Cardiolipin Biosynthesis CL(a-13:0/i-17:0/i-24:0/i-17:0) (SMP47185); Cardiolipin Biosynthesis CL(a-13:0/i-17:0/i-24:0/i-18:0) (SMP47186); Cardiolipin Biosynthesis CL(a-13:0/i-17:0/i-24:0/i-19:0) (SMP47187); Cardiolipin Biosynthesis CL(a-13:0/i-17:0/i-24:0/i-20:0) (SMP47188); Cardiolipin Biosynthesis CL(a-13:0/i-17:0/i-24:0/i-21:0) (SMP47189); Cardiolipin Biosynthesis CL(a-13:0/i-17:0/i-24:0/i-22:0) (SMP47190); Cardiolipin Biosynthesis CL(a-13:0/i-17:0/i-24:0/i-24:0) (SMP47191); Cardiolipin Biosynthesis CL(a-13:0/i-18:0/18:2(9Z,11Z)/a-13:0) (SMP47192); Cardiolipin Biosynthesis CL(a-13:0/i-18:0/18:2(9Z,11Z)/a-15:0) (SMP47193); Cardiolipin Biosynthesis CL(a-13:0/i-18:0/18:2(9Z,11Z)/a-17:0) (SMP47194); Cardiolipin Biosynthesis CL(a-13:0/i-18:0/18:2(9Z,11Z)/a-21:0) (SMP47195); Cardiolipin Biosynthesis CL(a-13:0/i-18:0/18:2(9Z,11Z)/a-25:0) (SMP47196); Cardiolipin Biosynthesis CL(a-13:0/i-18:0/18:2(9Z,11Z)/i-12:0) (SMP47197); Cardiolipin Biosynthesis CL(a-13:0/i-18:0/18:2(9Z,11Z)/i-13:0) (SMP47198); Cardiolipin Biosynthesis CL(a-13:0/i-18:0/18:2(9Z,11Z)/i-14:0) (SMP47199); Cardiolipin Biosynthesis CL(a-13:0/i-18:0/18:2(9Z,11Z)/i-15:0) (SMP47200); Cardiolipin Biosynthesis CL(a-13:0/i-18:0/18:2(9Z,11Z)/i-16:0) (SMP47201); Cardiolipin Biosynthesis CL(a-13:0/i-18:0/18:2(9Z,11Z)/i-17:0) (SMP47202); Cardiolipin Biosynthesis CL(a-13:0/i-18:0/18:2(9Z,11Z)/i-18:0) (SMP47203); Cardiolipin Biosynthesis CL(a-13:0/i-18:0/18:2(9Z,11Z)/i-19:0) (SMP47204); Cardiolipin Biosynthesis CL(a-13:0/i-18:0/18:2(9Z,11Z)/i-20:0) (SMP47205); Cardiolipin Biosynthesis CL(a-13:0/i-18:0/18:2(9Z,11Z)/i-21:0) (SMP47206); Cardiolipin Biosynthesis CL(a-13:0/i-18:0/18:2(9Z,11Z)/i-22:0) (SMP47207); Cardiolipin Biosynthesis CL(a-13:0/i-18:0/18:2(9Z,11Z)/i-24:0) (SMP47208); Cardiolipin Biosynthesis CL(a-13:0/i-18:0/a-13:0/18:2(9Z,11Z)) (SMP47209); Cardiolipin Biosynthesis CL(a-13:0/i-18:0/a-13:0/a-13:0) (SMP47210); Cardiolipin Biosynthesis CL(a-13:0/i-18:0/a-13:0/a-15:0) (SMP47211); Cardiolipin Biosynthesis CL(a-13:0/i-18:0/a-13:0/a-17:0) (SMP47212); Cardiolipin Biosynthesis CL(a-13:0/i-18:0/a-13:0/a-21:0) (SMP47213); Cardiolipin Biosynthesis CL(a-13:0/i-18:0/a-13:0/a-25:0) (SMP47214); Cardiolipin Biosynthesis CL(a-13:0/i-18:0/a-13:0/i-12:0) (SMP47215); Cardiolipin Biosynthesis CL(a-13:0/i-18:0/a-13:0/i-13:0) (SMP47216); Cardiolipin Biosynthesis CL(a-13:0/i-18:0/a-13:0/i-14:0) (SMP47217); Cardiolipin Biosynthesis CL(a-13:0/i-18:0/a-13:0/i-15:0) (SMP47218); Cardiolipin Biosynthesis CL(a-13:0/i-18:0/a-13:0/i-16:0) (SMP47219); Cardiolipin Biosynthesis CL(a-13:0/i-18:0/a-13:0/i-17:0) (SMP47220); Cardiolipin Biosynthesis CL(a-13:0/i-18:0/a-13:0/i-18:0) (SMP47221); Cardiolipin Biosynthesis CL(a-13:0/i-18:0/a-13:0/i-19:0) (SMP47222); Cardiolipin Biosynthesis CL(a-13:0/i-18:0/a-13:0/i-20:0) (SMP47223); Cardiolipin Biosynthesis CL(a-13:0/i-18:0/a-13:0/i-21:0) (SMP47224); Cardiolipin Biosynthesis CL(a-13:0/i-18:0/a-13:0/i-22:0) (SMP47225); Cardiolipin Biosynthesis CL(a-13:0/i-18:0/a-13:0/i-24:0) (SMP47226); Cardiolipin Biosynthesis CL(a-13:0/i-18:0/a-15:0/18:2(9Z,11Z)) (SMP47227); Cardiolipin Biosynthesis CL(a-13:0/i-18:0/a-15:0/a-13:0) (SMP47228); Cardiolipin Biosynthesis CL(a-13:0/i-18:0/a-15:0/a-15:0) (SMP47229); Cardiolipin Biosynthesis CL(a-13:0/i-18:0/a-15:0/a-17:0) (SMP47230); Cardiolipin Biosynthesis CL(a-13:0/i-18:0/a-15:0/a-21:0) (SMP47231); Cardiolipin Biosynthesis CL(a-13:0/i-18:0/a-15:0/a-25:0) (SMP47232); Cardiolipin Biosynthesis CL(a-13:0/i-18:0/a-15:0/i-12:0) (SMP47233); Cardiolipin Biosynthesis CL(a-13:0/i-18:0/a-15:0/i-13:0) (SMP47234); Cardiolipin Biosynthesis CL(a-13:0/i-18:0/a-15:0/i-14:0) (SMP47235); Cardiolipin Biosynthesis CL(a-13:0/i-18:0/a-15:0/i-15:0) (SMP47236); Cardiolipin Biosynthesis CL(a-13:0/i-18:0/a-15:0/i-16:0) (SMP47237); Cardiolipin Biosynthesis CL(a-13:0/i-18:0/a-15:0/i-17:0) (SMP47238); Cardiolipin Biosynthesis CL(a-13:0/i-18:0/a-15:0/i-18:0) (SMP47239); Cardiolipin Biosynthesis CL(a-13:0/i-18:0/a-15:0/i-19:0) (SMP47240); Cardiolipin Biosynthesis CL(a-13:0/i-18:0/a-15:0/i-20:0) (SMP47241); Cardiolipin Biosynthesis CL(a-13:0/i-18:0/a-15:0/i-21:0) (SMP47242); Cardiolipin Biosynthesis CL(a-13:0/i-18:0/a-15:0/i-22:0) (SMP47243); Cardiolipin Biosynthesis CL(a-13:0/i-18:0/a-15:0/i-24:0) (SMP47244); Cardiolipin Biosynthesis CL(a-13:0/i-18:0/a-17:0/18:2(9Z,11Z)) (SMP47245); Cardiolipin Biosynthesis CL(a-13:0/i-18:0/a-17:0/a-13:0) (SMP47246); Cardiolipin Biosynthesis CL(a-13:0/i-18:0/a-17:0/a-15:0) (SMP47247); Cardiolipin Biosynthesis CL(a-13:0/i-18:0/a-17:0/a-17:0) (SMP47248); Cardiolipin Biosynthesis CL(a-13:0/i-18:0/a-17:0/a-21:0) (SMP47249); Cardiolipin Biosynthesis CL(a-13:0/i-18:0/a-17:0/a-25:0) (SMP47250); Cardiolipin Biosynthesis CL(a-13:0/i-18:0/a-17:0/i-12:0) (SMP47251); Cardiolipin Biosynthesis CL(a-13:0/i-18:0/a-17:0/i-13:0) (SMP47252); Cardiolipin Biosynthesis CL(a-13:0/i-18:0/a-17:0/i-14:0) (SMP47253); Cardiolipin Biosynthesis CL(a-13:0/i-18:0/a-17:0/i-15:0) (SMP47254); Cardiolipin Biosynthesis CL(a-13:0/i-18:0/a-17:0/i-16:0) (SMP47255); Cardiolipin Biosynthesis CL(a-13:0/i-18:0/a-17:0/i-17:0) (SMP47256); Cardiolipin Biosynthesis CL(a-13:0/i-18:0/a-17:0/i-18:0) (SMP47257); Cardiolipin Biosynthesis CL(a-13:0/i-18:0/a-17:0/i-19:0) (SMP47258); Cardiolipin Biosynthesis CL(a-13:0/i-18:0/a-17:0/i-20:0) (SMP47259); Cardiolipin Biosynthesis CL(a-13:0/i-18:0/a-17:0/i-21:0) (SMP47260); Cardiolipin Biosynthesis CL(a-13:0/i-18:0/a-17:0/i-22:0) (SMP47261); Cardiolipin Biosynthesis CL(a-13:0/i-18:0/a-17:0/i-24:0) (SMP47262); Cardiolipin Biosynthesis CL(a-13:0/i-18:0/a-21:0/18:2(9Z,11Z)) (SMP47263); Cardiolipin Biosynthesis CL(a-13:0/i-18:0/a-21:0/a-13:0) (SMP47264); Cardiolipin Biosynthesis CL(a-13:0/i-18:0/a-21:0/a-15:0) (SMP47265); Cardiolipin Biosynthesis CL(a-13:0/i-18:0/a-21:0/a-17:0) (SMP47266); Cardiolipin Biosynthesis CL(a-13:0/i-18:0/a-21:0/a-21:0) (SMP47267); Cardiolipin Biosynthesis CL(a-13:0/i-18:0/a-21:0/a-25:0) (SMP47268); Cardiolipin Biosynthesis CL(a-13:0/i-18:0/a-21:0/i-12:0) (SMP47269); Cardiolipin Biosynthesis CL(a-13:0/i-18:0/a-21:0/i-13:0) (SMP47270); Cardiolipin Biosynthesis CL(a-13:0/i-18:0/a-21:0/i-14:0) (SMP47271); Cardiolipin Biosynthesis CL(a-13:0/i-18:0/a-21:0/i-15:0) (SMP47272); Cardiolipin Biosynthesis CL(a-13:0/i-18:0/a-21:0/i-16:0) (SMP47273); Cardiolipin Biosynthesis CL(a-13:0/i-18:0/a-21:0/i-17:0) (SMP47274); Cardiolipin Biosynthesis CL(a-13:0/i-18:0/a-21:0/i-18:0) (SMP47275); Cardiolipin Biosynthesis CL(a-13:0/i-18:0/a-21:0/i-19:0) (SMP47276); Cardiolipin Biosynthesis CL(a-13:0/i-18:0/a-21:0/i-20:0) (SMP47277); Cardiolipin Biosynthesis CL(a-13:0/i-18:0/a-21:0/i-21:0) (SMP47278); Cardiolipin Biosynthesis CL(a-13:0/i-18:0/a-21:0/i-22:0) (SMP47279); Cardiolipin Biosynthesis CL(a-13:0/i-18:0/a-21:0/i-24:0) (SMP47280); Cardiolipin Biosynthesis CL(a-13:0/i-18:0/a-25:0/18:2(9Z,11Z)) (SMP47281); Cardiolipin Biosynthesis CL(a-13:0/i-18:0/a-25:0/a-13:0) (SMP47282); Cardiolipin Biosynthesis CL(a-13:0/i-18:0/a-25:0/a-15:0) (SMP47283); Cardiolipin Biosynthesis CL(a-13:0/i-18:0/a-25:0/a-17:0) (SMP47284); Cardiolipin Biosynthesis CL(a-13:0/i-18:0/a-25:0/a-21:0) (SMP47285); Cardiolipin Biosynthesis CL(a-13:0/i-18:0/a-25:0/a-25:0) (SMP47286); Cardiolipin Biosynthesis CL(a-13:0/i-18:0/a-25:0/i-12:0) (SMP47287); Cardiolipin Biosynthesis CL(a-13:0/i-18:0/a-25:0/i-13:0) (SMP47288); Cardiolipin Biosynthesis CL(a-13:0/i-18:0/a-25:0/i-15:0) (SMP47289); Cardiolipin Biosynthesis CL(a-13:0/i-18:0/a-25:0/i-16:0) (SMP47290); Cardiolipin Biosynthesis CL(a-13:0/i-18:0/a-25:0/i-17:0) (SMP47291); Cardiolipin Biosynthesis CL(a-13:0/i-18:0/a-25:0/i-18:0) (SMP47292); Cardiolipin Biosynthesis CL(a-13:0/i-18:0/a-25:0/i-19:0) (SMP47293); Cardiolipin Biosynthesis CL(a-13:0/i-18:0/a-25:0/i-20:0) (SMP47294); Cardiolipin Biosynthesis CL(a-13:0/i-18:0/a-25:0/i-21:0) (SMP47295); Cardiolipin Biosynthesis CL(a-13:0/i-18:0/a-25:0/i-22:0) (SMP47296); Cardiolipin Biosynthesis CL(a-13:0/i-18:0/a-25:0/i-24:0) (SMP47297); Cardiolipin Biosynthesis CL(a-13:0/i-18:0/i-12:0/18:2(9Z,11Z)) (SMP47298); Cardiolipin Biosynthesis CL(a-13:0/i-18:0/i-12:0/a-13:0) (SMP47299); Cardiolipin Biosynthesis CL(a-13:0/i-18:0/i-12:0/a-15:0) (SMP47300); Cardiolipin Biosynthesis CL(a-13:0/i-18:0/i-12:0/a-17:0) (SMP47301); Cardiolipin Biosynthesis CL(a-13:0/i-18:0/i-12:0/a-21:0) (SMP47302); Cardiolipin Biosynthesis CL(a-13:0/i-18:0/i-12:0/a-25:0) (SMP47303); Cardiolipin Biosynthesis CL(a-13:0/i-18:0/i-12:0/i-12:0) (SMP47304); Cardiolipin Biosynthesis CL(a-13:0/i-18:0/i-12:0/i-13:0) (SMP47305); Cardiolipin Biosynthesis CL(a-13:0/i-18:0/i-12:0/i-14:0) (SMP47306); Cardiolipin Biosynthesis CL(a-13:0/i-18:0/i-12:0/i-15:0) (SMP47307); Cardiolipin Biosynthesis CL(a-13:0/i-18:0/i-12:0/i-16:0) (SMP47308); Cardiolipin Biosynthesis CL(a-13:0/i-18:0/i-12:0/i-17:0) (SMP47309); Cardiolipin Biosynthesis CL(a-13:0/i-18:0/i-12:0/i-18:0) (SMP47310); Cardiolipin Biosynthesis CL(a-13:0/i-18:0/i-12:0/i-19:0) (SMP47311); Cardiolipin Biosynthesis CL(a-13:0/i-18:0/i-12:0/i-20:0) (SMP47312); Cardiolipin Biosynthesis CL(a-13:0/i-18:0/i-12:0/i-21:0) (SMP47313); Cardiolipin Biosynthesis CL(a-13:0/i-18:0/i-12:0/i-22:0) (SMP47314); Cardiolipin Biosynthesis CL(a-13:0/i-18:0/i-12:0/i-24:0) (SMP47315); Cardiolipin Biosynthesis CL(a-13:0/i-18:0/i-13:0/a-13:0) (SMP47316); Cardiolipin Biosynthesis CL(a-13:0/i-18:0/i-13:0/a-15:0) (SMP47317); Cardiolipin Biosynthesis CL(a-13:0/i-18:0/i-13:0/a-17:0) (SMP47318); Cardiolipin Biosynthesis CL(a-13:0/i-18:0/i-13:0/a-21:0) (SMP47319); Cardiolipin Biosynthesis CL(a-13:0/i-18:0/i-13:0/a-25:0) (SMP47320); Cardiolipin Biosynthesis CL(a-13:0/i-18:0/i-13:0/i-12:0) (SMP47321); Cardiolipin Biosynthesis CL(a-13:0/i-18:0/i-13:0/i-13:0) (SMP47322)